One subsystem of Model Exported from COBRA Toolbox (hongzhonglu/yeast_GEM_multi_omics_analysis), a genome-scale metabolic model of Saccharomyces cerevisiae S288C: 12 reactions and 3 genes.

1. Methionine aminopeptidase 2 (MAP 2) (MetAP 2) (EC 3.4.11.18) (Peptidase M)
   H2O + Met-Ala ⇌ L-methionine + L-alanine  (cytoplasm)
   Genes: MAP2 or MAP1
   Note: added after new annotation (PR #142)

2. Vacuolar aminopeptidase 1 (EC 3.4.11.22) (Aminopeptidase yscI) (Leucine aminopeptidase IV) (LAPIV) (Lysosomal aminopeptidase III) (Polypeptidase) (Vacuolar aminopeptidase I)
   H2O + Ala-Gly ⇌ L-alanine + L-glycine  (cytoplasm)
   Genes: APE1
   Note: added after new annotation (PR #142)

3. Vacuolar aminopeptidase 1 (EC 3.4.11.22) (Aminopeptidase yscI) (Leucine aminopeptidase IV) (LAPIV) (Lysosomal aminopeptidase III) (Polypeptidase) (Vacuolar aminopeptidase I)
   H2O + Ala-Leu ⇌ L-leucine + L-alanine  (cytoplasm)
   Genes: APE1
   Note: added after new annotation (PR #142)

4. dipeptidase
   H2O + Gly-Met → L-methionine + L-glycine  (cytoplasm)

5. dipeptidase
   H2O + Ala-Asp → L-aspartate + L-alanine  (cytoplasm)

6. L-alanyl-gamma-L-glutamate peptidase
   H2O + Ala-Glu → L-glutamate + L-alanine  (cytoplasm)

7. cytosol nonspecific dipeptidase
   H2O + Ala-Gln → L-glutamine + L-alanine  (cytoplasm)

8. Cytosol non-specific dipeptidase
   H2O + Ala-His → L-histidine + L-alanine  (cytoplasm)

9. Cytosol non-specific dipeptidase
   H2O + Ala-Thr → L-alanine + L-threonine  (cytoplasm)

10. Cytosol non-specific dipeptidase
   H2O + Gly-Asn → L-asparagine + L-glycine  (cytoplasm)

11. Cytosol non-specific dipeptidase
   H2O + Gly-Gln → L-glutamine + L-glycine  (cytoplasm)

12. cytosol nonspecific dipeptidase
   H2O + Gly-Glu → L-glutamate + L-glycine  (cytoplasm)

Genes: MAP2, MAP1, APE1

Subsystem: Dipeptidases